Path2Models BMID000000140688: Pentose phosphate pathway
Organism: Thermococcus barophilus (strain DSM 11836 / MP)
21 reactions and 33 genes.
The model assigns no subsystems; reactions are grouped by the KEGG pathway of their KEGG reaction, so a group may be only a fragment of its pathway. Arrows are two-way because the pipeline did not curate directions.

- D-fructofuranose 1,6-bisphosphate(4-) <-> D-glyceraldehyde 3-phosphate + glycerone phosphate in the intracellular. D-fructose-1,6-bisphosphate D-glyceraldehyde-3-phosphate-lyase (glycerone-phosphate-forming) (EC 4.1.2.13), encoded by fba or fbp or MetaCyc_GH3I_303_MONOMER. KEGG R01068, R01070.
- D-glyceraldehyde 3-phosphate + acetaldehyde <-> 2-deoxy-D-ribofuranose 5-phosphate(2-) in the intracellular. 2-deoxy-D-ribose-5-phosphate acetaldehyde-lyase (D-glyceraldehyde-3-phosphate-forming) (EC 4.1.2.4), encoded by deoC or MetaCyc_GH3I_1574_MONOMER. KEGG R01066.
- H(+) + 2-deoxy-D-ribofuranose 5-phosphate(2-) + ADP <-> ATP + Deoxyribose in the intracellular. R02750 (EC 2.7.1.15), encoded by TERMP_RS07655. KEGG R02750.
- sedoheptulose 7-phosphate(2-) + D-glyceraldehyde 3-phosphate <-> D-xylulose 5-phosphate(2-) + D-ribose 5-phosphate in the intracellular. Sedoheptulose-7-phosphate:D-glyceraldehyde-3-phosphate glycolaldehyde transferase (EC 2.2.1.1), encoded by TERMP_RS02090 or TERMP_RS02095 or MetaCyc_GH3I_432_MONOMER or MetaCyc_GH3I_433_MONOMER. KEGG R01641.
- H(+) + AMP + 5-phosphoribosyl diphosphate <-> ATP + D-ribose 5-phosphate in the intracellular. ATP:D-ribose-5-phosphate diphosphotransferase (EC 2.7.6.1), encoded by TERMP_RS04665 or MetaCyc_GH3I_958_MONOMER. KEGG R01049.
- H(+) + ADP + D-ribose 5-phosphate <-> ATP + beta-D-ribose in the intracellular. ATP:D-ribose 5-phosphotransferase (EC 2.7.1.15), encoded by TERMP_RS07655. KEGG R01051.
- D-ribulose 5-phosphate(2-) <-> D-ribose 5-phosphate in the intracellular. D-ribose-5-phosphate aldose-ketose-isomerase (EC 5.3.1.20, 5.3.1.6), encoded by rpiA or MetaCyc_GH3I_2218_MONOMER. KEGG R01056.
- alpha-D-ribose 1-phosphate(2-) <-> D-ribose 5-phosphate in the intracellular. D-Ribose 1,5-phosphomutase (EC 5.4.2.2, 5.4.2.7), encoded by glmM. KEGG R01057.
- D-xylulose 5-phosphate(2-) + D-erythrose 4-phosphate(2-) <-> D-glyceraldehyde 3-phosphate + beta-D-fructofuranose 6-phosphate(2-) in the intracellular. D-Fructose 6-phosphate:D-glyceraldehyde-3-phosphate glycolaldehyde transferase (EC 2.2.1.1), encoded by TERMP_RS02090 or TERMP_RS02095 or MetaCyc_GH3I_432_MONOMER or MetaCyc_GH3I_433_MONOMER. KEGG R01067, R01830.
- H2O + NADP(+) + D-glyceraldehyde 3-phosphate <-> 2 H(+) + 3-phospho-D-glycerate + NADPH in the intracellular. D-glyceraldehyde 3-phosphate:NADP+ oxidoreductase (EC 1.2.1.9), encoded by for or TERMP_RS06575 or gor or TERMP_RS10620 or MetaCyc_GH3I_468_MONOMER. KEGG R01058.
- H2O + D-fructofuranose 1,6-bisphosphate(4-) <-> beta-D-fructofuranose 6-phosphate(2-) + phosphate in the intracellular. D-Fructose-1,6-bisphosphate 1-phosphohydrolase (EC 3.1.3.11), encoded by fbp or TERMP_RS00025 or pfkC or MetaCyc_GH3I_1870_MONOMER. KEGG R00762, R04780.
- beta-D-fructofuranose 6-phosphate(2-) <-> alpha-D-glucose 6-phosphate(2-) in the intracellular. alpha-D-Glucose 6-phosphate ketol-isomerase (EC 5.3.1.9), encoded by pgiA or MetaCyc_GH3I_3_MONOMER. KEGG R02740.
- alpha-D-glucose 6-phosphate(2-) <-> beta-D-glucose 6-phosphate(2-) in the intracellular. alpha-D-Glucose 6-phosphate ketol-isomerase (EC 5.1.3.15, 5.3.1.9), encoded by pgiA. KEGG R02739.
- H(+) + AMP + D-fructofuranose 1,6-bisphosphate(4-) <-> ADP + beta-D-fructofuranose 6-phosphate(2-) in the intracellular. ADP:D-fructose-6-phosphate 1-phosphotransferase (EC 2.7.1.146), encoded by TERMP_RS00025 or pfkC or fbp or MetaCyc_GH3I_1187_MONOMER. KEGG R05805, R09084.
- beta-D-fructofuranose 6-phosphate(2-) <-> D-arabino-hex-3-ulose 6-phosphate(2-) in the intracellular. D-arabino-hex-3-ulose-6-phosphate isomerase (EC 5.3.1.27), encoded by hxlAB. KEGG R05339, R09780.
- D-ribulose 5-phosphate(2-) + formaldehyde <-> D-arabino-hex-3-ulose 6-phosphate(2-) in the intracellular. D-arabino-hex-3-ulose-6-phosphate formaldehyde-lyase (D-ribulose-5-phosphate-forming) (EC 4.1.2.-, 4.1.2.43), encoded by hxlAB or MetaCyc_GH3I_779_MONOMER. KEGG R05338.
- H(+) + D-fructofuranose 1,6-bisphosphate(4-) + ADP <-> ATP + beta-D-fructofuranose 6-phosphate(2-) in the intracellular. ATP:D-fructose-6-phosphate 1-phosphotransferase (EC 2.7.1.11), encoded by TERMP_RS00025 or pfkC or fbp. KEGG R00756, R04779.
- H(+) + 2-dehydro-3-deoxy-6-phosphonato-D-gluconate(3-) + ADP <-> ATP + 2-dehydro-3-deoxy-D-gluconate in the intracellular. ATP:2-dehydro-3-deoxy-D-gluconate 6-phosphotransferase (EC 2.7.1.45), encoded by TERMP_RS00100. KEGG R01541.
- H(+) + 2-phospho-D-glycerate + ADP <-> D-glycerate + ATP in the intracellular. ATP:(R)-glycerate 2-phosphotransferase (EC 2.7.1.165, 2.7.1.31), encoded by TERMP_RS04045 or MetaCyc_GH3I_465_MONOMER or MetaCyc_GH3I_832_MONOMER. KEGG R08572.
- H(+) + reduced ferredoxin + D-glycerate <-> oxidized ferredoxin + H2O + D-glyceraldehyde in the intracellular. glyceraldehyde ferredoxin oxidoreductase (EC 1.2.7.5), encoded by for or TERMP_RS06575 or TERMP_RS10620. KEGG R08571.
- 5-phosphoribosyl diphosphate + ADP <-> ATP + alpha-D-ribose 1,5-bisphosphate in the intracellular. ATP:ribose-1,5-bisphosphate phosphotransferase (EC 2.7.4.23), encoded by MetaCyc_GH3I_1048_MONOMER. KEGG R06836.

Genes: fba, fbp, MetaCyc_GH3I_303_MONOMER, TERMP_RS00025, pfkC, MetaCyc_GH3I_1870_MONOMER, pgiA, MetaCyc_GH3I_3_MONOMER, MetaCyc_GH3I_1187_MONOMER, TERMP_RS07655, deoC, MetaCyc_GH3I_1574_MONOMER, TERMP_RS04665, MetaCyc_GH3I_958_MONOMER, TERMP_RS02090, TERMP_RS02095, MetaCyc_GH3I_432_MONOMER, MetaCyc_GH3I_433_MONOMER, rpiA, MetaCyc_GH3I_2218_MONOMER, TERMP_RS00100, glmM, for, TERMP_RS06575, TERMP_RS10620, TERMP_RS04045, MetaCyc_GH3I_465_MONOMER, MetaCyc_GH3I_832_MONOMER, hxlAB, MetaCyc_GH3I_779_MONOMER, gor, MetaCyc_GH3I_468_MONOMER, MetaCyc_GH3I_1048_MONOMER